Glycerophospholipid metabolism in Escherichia coli KTE4 (part 1 of 2)
Subsystem of AGORA2 Escherichia coli KTE4, a genome-scale metabolic model of Escherichia coli KTE4, version 2.01. It holds 203 reactions and 76 genes.

1. 2-Acyl-1-(1-alkenyl)-sn-glycero-3-phosphate hydrolase (AAGPH)
   2-Acyl-1-(1-Alkenyl)-Sn-Glycero-3-Phosphate + H2O <=> 1-Alkenyl-2-acylglycerol + 2 H+ + phosphate  (cytosol)
   Genes: WP_001513821.1

2. Acetyl-CoA:1-alkyl-sn-glycero-3-phosphate 2-O-acetyltransferase (AGPAT)
   1-alkyl-sn-glycerol 3-phosphate(1-) + Acetyl-CoA + H+ <=> 2-Acetyl-1-alkyl-sn-glycero-3-phosphate + CoA  (cytosol)
   Genes: WCC_RS13785 or WP_000989442.1

3. 14-methyl-hexa-decanoyl-ACP[acyl-carrier-protein] transferase (AIHPDCOATA), EC 2.3.1.180
   14-methyl-hexa-decanoyl-ACP + CoA <=> acyl carrier protein + fa12coa,Anteiso-C17:0 CoA Anteisoheptadecanoyl-CoA  (cytosol)
   Genes: WCC_RS16970

4. 2-methylbutanoyl-CoA[acyl-carrier-protein] transferase (2MBCOATA), EC 2.3.1.180
   2-methylbutanoyl-CoA(4-) + acyl carrier protein <=> 2-methylbutanoyl-ACP,2-methylbutyryl-ACP + CoA  (cytosol)
   Genes: WCC_RS16970

5. 12-methyl-tetra-decanoyl-ACP[acyl-carrier-protein] transferase (AIPDCOATA), EC 2.3.1.180
   12-methyl-tetra-decanoyl-ACP + CoA <=> acyl carrier protein + fa4coa,Anteiso-C15:0 CoA Anteisopentadecanoyl-CoA  (cytosol)
   Genes: WCC_RS16970

6. 2-methylpropionyl-CoA[acyl-carrier-protein] transferase (IBCOATA), EC 2.3.1.180
   acyl carrier protein + isobutyryl-CoA(4-) <=> 2-methylpropionyl-ACP,isobutyryl-ACP + CoA  (cytosol)
   Genes: WCC_RS16970

7. 14-methyl-pentadecanoyl-ACP[acyl-carrier-protein] transferase (IHDCOATA), EC 2.3.1.180
   14-methyl-pentadecanoyl-ACP + CoA <=> acyl carrier protein + fa6coa,Iso-C16:0 CoA Isohexadecanoyl-CoA  (cytosol)
   Genes: WCC_RS16970

8. 15-methyl-hexa-decanoyl-ACP[acyl-carrier-protein] transferase (IHPDCOATA), EC 2.3.1.180
   15-methyl-hexa-decanoyl-ACP + CoA <=> acyl carrier protein + fa11coa, Iso-C17:0 CoA Isoheptadecanoyl-CoA  (cytosol)
   Genes: WCC_RS16970

9. 13-methyl-tetra-decanoyl-ACP[acyl-carrier-protein] transferase (IPDCOATA), EC 2.3.1.180
   13-methyl-tetra-decanoyl-ACP + CoA <=> acyl carrier protein + fa3coa,Iso-C15:0 CoA Isopentadecanoyl-CoA  (cytosol)
   Genes: WCC_RS16970

10. 12-methyl-tridecanoyl-ACP[acyl-carrier-protein] transferase (ITDCOATA), EC 2.3.1.180
   12-methyl-tridecanoyl-ACP + CoA <=> acyl carrier protein + fa1coa,Iso-C14:0 CoA Isotetradecanoyl-CoA  (cytosol)
   Genes: WCC_RS16970

11. 3-methylbutanoyl-CoA[acyl-carrier-protein] transferase (IVCOATA), EC 2.3.1.180
   acyl carrier protein + Isovaleryl-CoA <=> 3-methylbutanoyl-ACP,isovaleryl-ACP + CoA  (cytosol)
   Genes: WCC_RS16970

12. hexadecanoyl-ACP[acyl-carrier-protein] transferase (PMTCOATA), EC 2.3.1.180
   CoA + Palmitoyl-ACP (n-C16:0ACP) <=> acyl carrier protein + Palmitoyl-CoA (n-C16:0CoA)  (cytosol)
   Genes: WCC_RS16970

13. stearyl-ACP[acyl-carrier-protein] transferase (STCOATA), EC 2.3.1.180
   CoA + Octadecanoyl-ACP (n-C18:0ACP) <=> acyl carrier protein + Stearoyl-CoA (n-C18:0CoA)  (cytosol)
   Genes: WCC_RS16970

14. tetradecanoyl-ACP[acyl-carrier-protein] transferase (TDCOATA), EC 2.3.1.180
   CoA + Myristoyl-ACP (n-C14:0ACP) <=> acyl carrier protein + Tetradecanoyl-CoA (n-C14:0CoA)  (cytosol)
   Genes: WCC_RS16970

15. myristoyl-1-acylglycerol-3-phosphate O-acyltransferase (ACOAAGPAT140), EC 2.3.1.51
   1-tetradecanoyl-sn-glycerol 3-phosphate + Tetradecanoyl-CoA (n-C14:0CoA) => CoA + 1,2-ditetradecanoyl-sn-glycerol 3-phosphate  (cytosol)
   Genes: WP_000965712.1 or WCC_RS06920

16. CDP-diacylglycerol synthetase (n-C14:0) (DASYN140), EC 2.7.7.41
   CTP + H+ + 1,2-ditetradecanoyl-sn-glycerol 3-phosphate => CDP-1,2-ditetradecanoylglycerol + Diphosphate  (cytosol)
   Genes: WCC_RS15175 or WP_000922441.1 or WCC_RS21280

17. CDP-Diacylglycerol pyrophostatase (n-C14:0) (CDAPPA140), EC 3.6.1.26
   CDP-1,2-ditetradecanoylglycerol + H2O => CMP + 2 H+ + 1,2-ditetradecanoyl-sn-glycerol 3-phosphate  (cytosol)
   Genes: WCC_RS02435 or WP_000709001.1

18. Phosphatidylglycerol synthase (n-C14:0) (PGSA140), EC 2.7.8.5
   CDP-1,2-ditetradecanoylglycerol + Glycerol 3-phosphate => CMP + H+ + Phosphatidylglycerophosphate (ditetradecanoyl, n-C14:0)  (cytosol)
   Genes: WP_001160187.1 or WCC_RS15180 or WCC_RS13025

19. phosphatidylglycerol phosphate phosphatase (n-C14:0) (PGPP140), EC 3.1.3.27
   H2O + Phosphatidylglycerophosphate (ditetradecanoyl, n-C14:0) => Phosphatidylglycerol (ditetradecanoyl, n-C14:0) + phosphate  (cytosol)
   Genes: (WP_001513630.1 or WCC_RS20155) or (WCC_RS15570 or WP_001256553.1)

20. myristoyl-cardiolipin synthase (CLPNS140), EC 2.7.8.-
   2 Phosphatidylglycerol (ditetradecanoyl, n-C14:0) <=> cardiolipin (tetratetradecanoyl, n-C14:0) + Glycerol  (cytosol)
   Genes: WCC_RS15975 or WCC_RS18570

21. palmitoyl-cardiolipin synthase (CLPNS160), EC 2.7.8.-
   2 Phosphatidylglycerol (dihexadecanoyl, n-C16:0) <=> cardiolipin (tetrahexadecanoyl, n-C16:0) + Glycerol  (cytosol)
   Genes: WCC_RS18570 or WCC_RS15975

22. stearoyl-cardiolipin synthase (CLPNS180), EC 2.7.8.-
   2 Phosphatidylglycerol (dioctadecanoyl, n-C18:0) <=> cardiolipin (tetraoctadecanoyl, n-C18:0) + Glycerol  (cytosol)
   Genes: WCC_RS15975 or WCC_RS18570

23. anteisopentadecanoyl-cardiolipin synthase (CLPNSAI15), EC 2.7.8.-
   2 Phosphatidylglycerol (12-methyl-tetradecanoyl, anteiso-C15) <=> cardiolipin (12-methyl-tetradecanoyl, anteiso-C15) + Glycerol  (cytosol)
   Genes: WCC_RS18570 or WCC_RS15975

24. anteisoheptadecanoyl-cardiolipin synthase (CLPNSAI17), EC 2.7.8.-
   2 Phosphatidylglycerol (14-methyl-hexadecanoyl, anteiso-C17) <=> cardiolipin (14-methyl-hexadecanoyl, anteiso-C17) + Glycerol  (cytosol)
   Genes: WCC_RS18570 or WCC_RS15975

25. isotetradecanoyl-cardiolipin synthase (CLPNSI14), EC 2.7.8.-
   2 Phosphatidylglycerol (12-methyltridecanoyl, iso-C14) <=> cardiolipin (12-methyl-tridecanoyl, iso-C14) + Glycerol  (cytosol)
   Genes: WCC_RS15975 or WCC_RS18570

26. isopentadecanoyl-cardiolipin synthase (CLPNSI15), EC 2.7.8.-
   2 Phosphatidylglycerol (13-methyltetradecanoyl, iso-C15) <=> cardiolipin (13-methyl-tetradecanoyl, iso-C15) + Glycerol  (cytosol)
   Genes: WCC_RS15975 or WCC_RS18570

27. isohexadecanoyl-cardiolipin synthase (CLPNSI16), EC 2.7.8.-
   2 Phosphatidylglycerol (14-methylpentadecanoyl, iso-C16) <=> cardiolipin (14-methyl-pentadecanoyl, iso-C16) + Glycerol  (cytosol)
   Genes: WCC_RS15975 or WCC_RS18570

28. isoheptadecanoyl-cardiolipin synthase (CLPNSI17), EC 2.7.8.-
   2 Phosphatidylglycerol (15-methyl-hexadecanoyl, iso-C17) <=> cardiolipin (15-methyl-hexadecanoyl, iso-C17) + Glycerol  (cytosol)
   Genes: WCC_RS18570 or WCC_RS15975

29. Glycerol dehydrogenase (GLYCDx), EC 1.1.1.6
   Glycerol + NAD+ => glycerone + H+ + NADH  (cytosol)
   Genes: (WCC_RS19410 or WCC_RS02275 or WP_000374010.1) or (WCC_RS19410 or WCC_RS02275 or WP_000374010.1)

30. Glycerol Kinase (GLYK), EC 2.7.1.30
   ATP + Glycerol => ADP + Glycerol 3-phosphate + H+  (cytosol)
   Genes: WP_000136788.1 or WCC_RS02395

31. glycerol-3-phosphate acyltransferase (C12:0) (G3PAT120), EC 2.3.1.15
   Dodecanoyl-ACP (n-C12:0ACP) + Glycerol 3-phosphate => 1-acyl-sn-glycerol 3-phosphate(2-) + acyl carrier protein  (cytosol)
   Genes: (WCC_RS01745 or WP_001272796.1) or (WCC_RS06680 and WCC_RS16980)

32. 1-tetradecanoyl-sn-glycerol 3-phosphate O-acyltransferase (n-C12:0) (AGPAT120), EC 2.3.1.51
   1-acyl-sn-glycerol 3-phosphate(2-) + Dodecanoyl-ACP (n-C12:0ACP) => acyl carrier protein + 1,2-didodecanoyl-sn-glycerol 3-phosphate  (cytosol)
   Genes: WCC_RS06920 or WP_000965712.1

33. CDP-diacylglycerol synthetase (n-C12:0) (DASYN120), EC 2.7.7.41
   CTP + H+ + 1,2-didodecanoyl-sn-glycerol 3-phosphate => CDP-1,2-didodecanoylglycerol + Diphosphate  (cytosol)
   Genes: WP_000922441.1 or WCC_RS15175 or WCC_RS21280

34. CDP-Diacylglycerol pyrophostatase (n-C12:0) (CDAPPA120), EC 3.6.1.26
   CDP-1,2-didodecanoylglycerol + H2O => CMP + 2 H+ + 1,2-didodecanoyl-sn-glycerol 3-phosphate  (cytosol)
   Genes: WCC_RS02435 or WP_000709001.1

35. Phosphatidylglycerol synthase (n-C12:0) (PGSA120), EC 2.7.8.5
   CDP-1,2-didodecanoylglycerol + Glycerol 3-phosphate => CMP + H+ + Phosphatidylglycerophosphate (didodecanoyl, n-C12:0)  (cytosol)
   Genes: WP_001160187.1 or WCC_RS13025 or WCC_RS15180

36. phosphatidylglycerol phosphate phosphatase (n-C14:0) (PGPP120), EC 3.1.3.27
   H2O + Phosphatidylglycerophosphate (didodecanoyl, n-C12:0) => Phosphatidylglycerol (didodecanoyl, n-C12:0) + phosphate  (cytosol)
   Genes: (WCC_RS20155 or WP_001513630.1) or (WP_001256553.1 or WCC_RS15570)

37. Phosphatidylserine syntase (n-C12:0) (PSSA120), EC 2.7.8.8
   CDP-1,2-didodecanoylglycerol + L-serine => CMP + H+ + phosphatidylserine (didodecanoyl, n-C12:0)  (cytosol)
   Genes: WCC_RS09675

38. Phosphatidylserine decarboxylase (n-C12:0) (PSD120), EC 4.1.1.65
   H+ + phosphatidylserine (didodecanoyl, n-C12:0) => CO2 + phosphatidylethanolamine (didodecanoyl, n-C12:0)  (cytosol)
   Genes: WCC_RS00705

39. Lysophospholipase L1 (2-acylglycerophosphotidate, n-C12:0) (LPLIPAL1A120), EC 3.1.1.5
   1-acyl-sn-glycerol 3-phosphate(2-) + H2O => laurate + Glycerol 3-phosphate + H+  (cytosol)
   Genes: WP_000487668.1 or WCC_RS02955

40. glycerol-3-phosphate acyltransferase (C14:0) (G3PAT140), EC 2.3.1.15
   Glycerol 3-phosphate + Myristoyl-ACP (n-C14:0ACP) => 1-tetradecanoyl-sn-glycerol 3-phosphate + acyl carrier protein  (cytosol)
   Genes: (WCC_RS01745 or WP_001272796.1) or (WCC_RS06680 and WCC_RS16980)

41. 1-tetradecanoyl-sn-glycerol 3-phosphate O-acyltransferase (n-C14:0) (AGPAT140), EC 2.3.1.51
   1-tetradecanoyl-sn-glycerol 3-phosphate + Myristoyl-ACP (n-C14:0ACP) => acyl carrier protein + 1,2-ditetradecanoyl-sn-glycerol 3-phosphate  (cytosol)
   Genes: WCC_RS06920 or WP_000965712.1

42. Lysophospholipase L1 (2-acylglycerophosphotidate, n-C14:0) (LPLIPAL1A140), EC 3.1.1.5
   1-tetradecanoyl-sn-glycerol 3-phosphate + H2O => Glycerol 3-phosphate + H+ + tetradecanoate (n-C14:0)  (cytosol)
   Genes: WP_000487668.1 or WCC_RS02955

43. glycerol-3-phosphate acyltransferase (C14:1) (G3PAT141), EC 2.3.1.15
   Glycerol 3-phosphate + cis-tetradec-7-enoyl-[acyl-carrier protein] (n-C14:1) => 1-tetradec-7-enoyl-sn-glycerol 3-phosphate + acyl carrier protein  (cytosol)
   Genes: (WCC_RS01745 or WP_001272796.1) or (WCC_RS06680 and WCC_RS16980)

44. 1-tetradec-7-enoyl-sn-glycerol 3-phosphate O-acyltransferase (n-C14:1) (AGPAT141), EC 2.3.1.51
   1-tetradec-7-enoyl-sn-glycerol 3-phosphate + cis-tetradec-7-enoyl-[acyl-carrier protein] (n-C14:1) => acyl carrier protein + 1,2-ditetradec-7-enoyl-sn-glycerol 3-phosphate  (cytosol)
   Genes: WP_000965712.1 or WCC_RS06920

45. CDP-diacylglycerol synthetase (n-C14:1) (DASYN141), EC 2.7.7.41
   CTP + H+ + 1,2-ditetradec-7-enoyl-sn-glycerol 3-phosphate => CDP-1,2-ditetradec-7-enoylglycerol + Diphosphate  (cytosol)
   Genes: WCC_RS21280 or WCC_RS15175 or WP_000922441.1

46. CDP-Diacylglycerol pyrophostatase (n-C14:1) (CDAPPA141), EC 3.6.1.26
   CDP-1,2-ditetradec-7-enoylglycerol + H2O => CMP + 2 H+ + 1,2-ditetradec-7-enoyl-sn-glycerol 3-phosphate  (cytosol)
   Genes: WCC_RS02435 or WP_000709001.1

47. Phosphatidylglycerol synthase (n-C14:1) (PGSA141), EC 2.7.8.5
   CDP-1,2-ditetradec-7-enoylglycerol + Glycerol 3-phosphate => CMP + H+ + Phosphatidylglycerophosphate (ditetradec-7-enoyl, n-C14:1)  (cytosol)
   Genes: WCC_RS13025 or WCC_RS15180 or WP_001160187.1

48. phosphatidylglycerol phosphate phosphatase (n-C14:1) (PGPP141), EC 3.1.3.27
   H2O + Phosphatidylglycerophosphate (ditetradec-7-enoyl, n-C14:1) => Phosphatidylglycerol (ditetradec-7-enoyl, n-C14:1) + phosphate  (cytosol)
   Genes: (WCC_RS20155 or WP_001513630.1) or (WCC_RS15570 or WP_001256553.1)

49. Phosphatidylserine syntase (n-C14:1) (PSSA141), EC 2.7.8.8
   CDP-1,2-ditetradec-7-enoylglycerol + L-serine => CMP + H+ + phosphatidylserine (ditetradec-7-enoyl, n-C14:1)  (cytosol)
   Genes: WCC_RS09675

50. Phosphatidylserine decarboxylase (n-C14:1) (PSD141), EC 4.1.1.65
   H+ + phosphatidylserine (ditetradec-7-enoyl, n-C14:1) => CO2 + phosphatidylethanolamine (ditetradec-7-enoyl, n-C14:1)  (cytosol)
   Genes: WCC_RS00705

51. Lysophospholipase L1 (2-acylglycerophosphotidate, n-C14:1) (LPLIPAL1A141), EC 3.1.1.5
   1-tetradec-7-enoyl-sn-glycerol 3-phosphate + H2O => Glycerol 3-phosphate + H+ + tetradecenoate (n-C14:1)  (cytosol)
   Genes: WP_000487668.1 or WCC_RS02955

52. glycerol-3-phosphate acyltransferase (C16:0) (G3PAT160), EC 2.3.1.15
   Glycerol 3-phosphate + Palmitoyl-ACP (n-C16:0ACP) => 1-hexadecanoyl-sn-glycerol 3-phosphate + acyl carrier protein  (cytosol)
   Genes: (WP_001272796.1 or WCC_RS01745) or (WCC_RS16980 and WCC_RS06680)

53. palmitoyl-1-acylglycerol-3-phosphate O-acyltransferase (ACOAAGPAT160), EC 2.3.1.51
   1-hexadecanoyl-sn-glycerol 3-phosphate + Palmitoyl-CoA (n-C16:0CoA) => CoA + 1,2-dihexadecanoyl-sn-glycerol 3-phosphate  (cytosol)
   Genes: WP_000965712.1 or WCC_RS06920

54. CDP-diacylglycerol synthetase (n-C16:0) (DASYN160), EC 2.7.7.41
   CTP + H+ + 1,2-dihexadecanoyl-sn-glycerol 3-phosphate => CDP-1,2-dihexadecanoylglycerol + Diphosphate  (cytosol)
   Genes: WCC_RS15175 or WP_000922441.1 or WCC_RS21280

55. CDP-Diacylglycerol pyrophostatase (n-C16:0) (CDAPPA160), EC 3.6.1.26
   CDP-1,2-dihexadecanoylglycerol + H2O => CMP + 2 H+ + 1,2-dihexadecanoyl-sn-glycerol 3-phosphate  (cytosol)
   Genes: WP_000709001.1 or WCC_RS02435

56. Phosphatidylglycerol synthase (n-C16:0) (PGSA160), EC 2.7.8.5
   CDP-1,2-dihexadecanoylglycerol + Glycerol 3-phosphate => CMP + H+ + Phosphatidylglycerophosphate (dihexadecanoyl, n-C16:0)  (cytosol)
   Genes: WP_001160187.1 or WCC_RS15180 or WCC_RS13025

57. phosphatidylglycerol phosphate phosphatase (n-C16:0) (PGPP160), EC 3.1.3.27
   H2O + Phosphatidylglycerophosphate (dihexadecanoyl, n-C16:0) => Phosphatidylglycerol (dihexadecanoyl, n-C16:0) + phosphate  (cytosol)
   Genes: (WP_001513630.1 or WCC_RS20155) or (WP_001256553.1 or WCC_RS15570)

58. Phosphatidylserine syntase (n-C16:0) (PSSA160), EC 2.7.8.8
   CDP-1,2-dihexadecanoylglycerol + L-serine => CMP + H+ + phosphatidylserine (dihexadecanoyl, n-C16:0)  (cytosol)
   Genes: WCC_RS09675

59. Phosphatidylserine decarboxylase (n-C16:0) (PSD160), EC 4.1.1.65
   H+ + phosphatidylserine (dihexadecanoyl, n-C16:0) => CO2 + phosphatidylethanolamine (dihexadecanoyl, n-C16:0)  (cytosol)
   Genes: WCC_RS00705

60. 1-hexadecanoyl-sn-glycerol 3-phosphate O-acyltransferase (n-C16:0) (AGPAT160), EC 2.3.1.51
   1-hexadecanoyl-sn-glycerol 3-phosphate + Palmitoyl-ACP (n-C16:0ACP) => acyl carrier protein + 1,2-dihexadecanoyl-sn-glycerol 3-phosphate  (cytosol)
   Genes: WCC_RS06920 or WP_000965712.1

61. Lysophospholipase L1 (2-acylglycerophosphotidate, n-C16:0) (LPLIPAL1A160), EC 3.1.1.5
   1-hexadecanoyl-sn-glycerol 3-phosphate + H2O => Glycerol 3-phosphate + H+ + Hexadecanoate (n-C16:0)  (cytosol)
   Genes: WCC_RS02955 or WP_000487668.1

62. glycerol-3-phosphate acyltransferase (C16:1) (G3PAT161), EC 2.3.1.15
   Glycerol 3-phosphate + cis-hexadec-9-enoyl-[acyl-carrier protein] (n-C16:1) => 1-hexadec-9-enoyl-sn-glycerol 3-phosphate + acyl carrier protein  (cytosol)
   Genes: (WP_001272796.1 or WCC_RS01745) or (WCC_RS06680 and WCC_RS16980)

63. 1-hexadec-7-enoyl-sn-glycerol 3-phosphate O-acyltransferase (n-C16:1) (AGPAT161), EC 2.3.1.51
   1-hexadec-9-enoyl-sn-glycerol 3-phosphate + cis-hexadec-9-enoyl-[acyl-carrier protein] (n-C16:1) => acyl carrier protein + 1,2-dihexadec-9-enoyl-sn-glycerol 3-phosphate  (cytosol)
   Genes: WP_000965712.1 or WCC_RS06920

64. CDP-diacylglycerol synthetase (n-C16:1) (DASYN161), EC 2.7.7.41
   CTP + H+ + 1,2-dihexadec-9-enoyl-sn-glycerol 3-phosphate => CDP-1,2-dihexadec-9-enoylglycerol + Diphosphate  (cytosol)
   Genes: WCC_RS21280 or WCC_RS15175 or WP_000922441.1

65. CDP-Diacylglycerol pyrophostatase (n-C16:1) (CDAPPA161), EC 3.6.1.26
   CDP-1,2-dihexadec-9-enoylglycerol + H2O => CMP + 2 H+ + 1,2-dihexadec-9-enoyl-sn-glycerol 3-phosphate  (cytosol)
   Genes: WP_000709001.1 or WCC_RS02435

66. Phosphatidylglycerol synthase (n-C16:1) (PGSA161), EC 2.7.8.5
   CDP-1,2-dihexadec-9-enoylglycerol + Glycerol 3-phosphate => CMP + H+ + Phosphatidylglycerophosphate (dihexadec-9-enoyl, n-C16:1)  (cytosol)
   Genes: WP_001160187.1 or WCC_RS15180 or WCC_RS13025

67. phosphatidylglycerol phosphate phosphatase (n-C16:1) (PGPP161), EC 3.1.3.27
   H2O + Phosphatidylglycerophosphate (dihexadec-9-enoyl, n-C16:1) => Phosphatidylglycerol (dihexadec-9-enoyl, n-C16:1) + phosphate  (cytosol)
   Genes: (WP_001513630.1 or WCC_RS20155) or (WP_001256553.1 or WCC_RS15570)

68. Phosphatidylserine syntase (n-C16:1) (PSSA161), EC 2.7.8.8
   CDP-1,2-dihexadec-9-enoylglycerol + L-serine => CMP + H+ + phosphatidylserine (dihexadec-9-enoyl, n-C16:1)  (cytosol)
   Genes: WCC_RS09675

69. Phosphatidylserine decarboxylase (n-C16:1) (PSD161), EC 4.1.1.65
   H+ + phosphatidylserine (dihexadec-9-enoyl, n-C16:1) => CO2 + phosphatidylethanolamine (dihexadec-9enoyl, n-C16:1)  (cytosol)
   Genes: WCC_RS00705

70. Lysophospholipase L1 (2-acylglycerophosphotidate, n-C16:1) (LPLIPAL1A161), EC 3.1.1.5
   1-hexadec-9-enoyl-sn-glycerol 3-phosphate + H2O => Glycerol 3-phosphate + H+ + Hexadecenoate (n-C16:1)  (cytosol)
   Genes: WCC_RS02955 or WP_000487668.1

71. glycerol-3-phosphate acyltransferase (C18:0) (G3PAT180), EC 2.3.1.15
   Glycerol 3-phosphate + Octadecanoyl-ACP (n-C18:0ACP) => 1-octadecanoyl-sn-glycerol 3-phosphate + acyl carrier protein  (cytosol)
   Genes: (WCC_RS01745 or WP_001272796.1) or (WCC_RS16980 and WCC_RS06680)

72. stearoyl-1-acylglycerol-3-phosphate O-acyltransferase (ACOAAGPAT180), EC 2.3.1.51
   1-octadecanoyl-sn-glycerol 3-phosphate + Stearoyl-CoA (n-C18:0CoA) => CoA + 1,2-dioctadecanoyl-sn-glycerol 3-phosphate  (cytosol)
   Genes: WP_000965712.1 or WCC_RS06920

73. CDP-diacylglycerol synthetase (n-C18:0) (DASYN180), EC 2.7.7.41
   CTP + H+ + 1,2-dioctadecanoyl-sn-glycerol 3-phosphate => CDP-1,2-dioctadecanoylglycerol + Diphosphate  (cytosol)
   Genes: WCC_RS15175 or WP_000922441.1 or WCC_RS21280

74. CDP-Diacylglycerol pyrophostatase (n-C18:0) (CDAPPA180), EC 3.6.1.26
   CDP-1,2-dioctadecanoylglycerol + H2O => CMP + 2 H+ + 1,2-dioctadecanoyl-sn-glycerol 3-phosphate  (cytosol)
   Genes: WCC_RS02435 or WP_000709001.1

75. Phosphatidylglycerol synthase (n-C18:0) (PGSA180), EC 2.7.8.5
   CDP-1,2-dioctadecanoylglycerol + Glycerol 3-phosphate => CMP + H+ + Phosphatidylglycerophosphate (dioctadecanoyl, n-C18:0)  (cytosol)
   Genes: WP_001160187.1 or WCC_RS15180 or WCC_RS13025

76. phosphatidylglycerol phosphate phosphatase (n-C18:0) (PGPP180), EC 3.1.3.27
   H2O + Phosphatidylglycerophosphate (dioctadecanoyl, n-C18:0) => Phosphatidylglycerol (dioctadecanoyl, n-C18:0) + phosphate  (cytosol)
   Genes: (WP_001513630.1 or WCC_RS20155) or (WCC_RS15570 or WP_001256553.1)

77. Phosphatidylserine syntase (n-C18:0) (PSSA180), EC 2.7.8.8
   CDP-1,2-dioctadecanoylglycerol + L-serine => CMP + H+ + phosphatidylserine (dioctadecanoyl, n-C18:0)  (cytosol)
   Genes: WCC_RS09675

78. Phosphatidylserine decarboxylase (n-C18:0) (PSD180), EC 4.1.1.65
   H+ + phosphatidylserine (dioctadecanoyl, n-C18:0) => CO2 + phosphatidylethanolamine (dioctadecanoyl, n-C18:0)  (cytosol)
   Genes: WCC_RS00705

79. 1-octadecanoyl-sn-glycerol 3-phosphate O-acyltransferase (n-C18:0) (AGPAT180), EC 2.3.1.51
   1-octadecanoyl-sn-glycerol 3-phosphate + Octadecanoyl-ACP (n-C18:0ACP) => acyl carrier protein + 1,2-dioctadecanoyl-sn-glycerol 3-phosphate  (cytosol)
   Genes: WP_000965712.1 or WCC_RS06920

80. Lysophospholipase L1 (2-acylglycerophosphotidate, n-C18:0) (LPLIPAL1A180), EC 3.1.1.5
   1-octadecanoyl-sn-glycerol 3-phosphate + H2O => Glycerol 3-phosphate + H+ + octadecanoate (n-C18:0)  (cytosol)
   Genes: WP_000487668.1 or WCC_RS02955

81. glycerol-3-phosphate acyltransferase (C18:1) (G3PAT181), EC 2.3.1.15
   Glycerol 3-phosphate + cis-octadec-11-enoyl-[acyl-carrier protein] (n-C18:1) => 1-octadec-11-enoyl-sn-glycerol 3-phosphate + acyl carrier protein  (cytosol)
   Genes: (WCC_RS01745 or WP_001272796.1) or (WCC_RS16980 and WCC_RS06680)

82. 1-octadec-7-enoyl-sn-glycerol 3-phosphate O-acyltransferase (n-C18:1) (AGPAT181), EC 2.3.1.51
   1-octadec-11-enoyl-sn-glycerol 3-phosphate + cis-octadec-11-enoyl-[acyl-carrier protein] (n-C18:1) => acyl carrier protein + 1,2-dioctadec-11-enoyl-sn-glycerol 3-phosphate  (cytosol)
   Genes: WP_000965712.1 or WCC_RS06920

83. CDP-diacylglycerol synthetase (n-C18:1) (DASYN181), EC 2.7.7.41
   CTP + H+ + 1,2-dioctadec-11-enoyl-sn-glycerol 3-phosphate => CDP-1,2-dioctadec-11-enoylglycerol + Diphosphate  (cytosol)
   Genes: WCC_RS21280 or WP_000922441.1 or WCC_RS15175

84. CDP-Diacylglycerol pyrophostatase (n-C18:1) (CDAPPA181), EC 3.6.1.26
   CDP-1,2-dioctadec-11-enoylglycerol + H2O => CMP + 2 H+ + 1,2-dioctadec-11-enoyl-sn-glycerol 3-phosphate  (cytosol)
   Genes: WP_000709001.1 or WCC_RS02435

85. Phosphatidylglycerol synthase (n-C18:1) (PGSA181), EC 2.7.8.5
   CDP-1,2-dioctadec-11-enoylglycerol + Glycerol 3-phosphate => CMP + H+ + Phosphatidylglycerophosphate (dioctadec-11-enoyl, n-C18:1)  (cytosol)
   Genes: WCC_RS15180 or WCC_RS13025 or WP_001160187.1

86. phosphatidylglycerol phosphate phosphatase (n-C18:1) (PGPP181), EC 3.1.3.27
   H2O + Phosphatidylglycerophosphate (dioctadec-11-enoyl, n-C18:1) => Phosphatidylglycerol (dioctadec-11-enoyl, n-C18:1) + phosphate  (cytosol)
   Genes: (WP_001513630.1 or WCC_RS20155) or (WCC_RS15570 or WP_001256553.1)

87. Phosphatidylserine syntase (n-C18:1) (PSSA181), EC 2.7.8.8
   CDP-1,2-dioctadec-11-enoylglycerol + L-serine => CMP + H+ + phosphatidylserine (dioctadec-11-enoyl, n-C18:1)  (cytosol)
   Genes: WCC_RS09675

88. Phosphatidylserine decarboxylase (n-C18:1) (PSD181), EC 4.1.1.65
   H+ + phosphatidylserine (dioctadec-11-enoyl, n-C18:1) => CO2 + phosphatidylethanolamine (dioctadec-11-enoyl, n-C18:1)  (cytosol)
   Genes: WCC_RS00705

89. Lysophospholipase L1 (2-acylglycerophosphotidate, n-C18:1) (LPLIPAL1A181), EC 3.1.1.5
   1-octadec-11-enoyl-sn-glycerol 3-phosphate + H2O => Glycerol 3-phosphate + H+ + octadecenoate (n-C18:1)  (cytosol)
   Genes: WP_000487668.1 or WCC_RS02955

90. anteisopentadecanoyl-glycerol-3-phosphate O-acyltransferase (G3PATAI15), EC 2.3.1.15
   fa4coa,Anteiso-C15:0 CoA Anteisopentadecanoyl-CoA + Glycerol 3-phosphate + H+ => 1-anteisopentadecanoyl-sn-glycerol 3-phosphate (12-methyl-tetradecanoyl, anteiso-C15) + CoA  (cytosol)
   Genes: (WCC_RS01745 or WP_001272796.1) or (WCC_RS16980 and WCC_RS06680)

91. anteisopentadecanoyl-1-acylglycerol-3-phosphate O-acyltransferase (ACOAAGPATAI15), EC 2.3.1.51
   1-anteisopentadecanoyl-sn-glycerol 3-phosphate (12-methyl-tetradecanoyl, anteiso-C15) + fa4coa,Anteiso-C15:0 CoA Anteisopentadecanoyl-CoA => CoA + H+ + 1,2-dianteisopentadecanoyl-sn-glycerol 3-phosphate (12-methyl-tetradecanoyl, anteiso-C15)  (cytosol)
   Genes: WP_000965712.1 or WCC_RS06920

92. anteisopentadecanoyl-phosphatidate cytidylyltransferase (DASYNAI15), EC 2.7.7.41
   CTP + H+ + 1,2-dianteisopentadecanoyl-sn-glycerol 3-phosphate (12-methyl-tetradecanoyl, anteiso-C15) => CDP-1,2-dianteisopentadecanoylglycerol (12-methyl-tetradecanoyl, anteiso-C15) + Diphosphate  (cytosol)
   Genes: WCC_RS21280 or WP_000922441.1 or WCC_RS15175

93. anteisopentadecanoyl-CDPdiacylglycerolsn-glycerol-3-phosphate 3-phosphatidyltransferase (PGSAAI15), EC 2.7.8.5
   CDP-1,2-dianteisopentadecanoylglycerol (12-methyl-tetradecanoyl, anteiso-C15) + Glycerol 3-phosphate => CMP + H+ + Phosphatidylglycerophosphate (12-methyl-tetradecanoyl, anteiso-C15)  (cytosol)
   Genes: WP_001160187.1 or WCC_RS15180 or WCC_RS13025

94. anteisopentadecanoyl-Phosphatidylglycerophosphate phosphohydrolase (PGPPAI15), EC 3.1.3.27
   H2O + Phosphatidylglycerophosphate (12-methyl-tetradecanoyl, anteiso-C15) => Phosphatidylglycerol (12-methyl-tetradecanoyl, anteiso-C15) + phosphate  (cytosol)
   Genes: (WCC_RS20155 or WP_001513630.1) or (WCC_RS15570 or WP_001256553.1)

95. anteisopentadecanoyl-CDPdiacylglycerol-serine O-phosphatidyltransferase (PSSAAI15), EC 2.7.8.8
   CDP-1,2-dianteisopentadecanoylglycerol (12-methyl-tetradecanoyl, anteiso-C15) + L-serine => CMP + H+ + Phosphatidylserine (12-methyl-tetradecanoyl, anteiso-C15)  (cytosol)
   Genes: WCC_RS09675

96. anteisopentadecanoyl-phosphatidylserine decarboxylase (PSDAI15), EC 4.1.1.65
   H+ + Phosphatidylserine (12-methyl-tetradecanoyl, anteiso-C15) => CO2 + Phosphatidylethanolamine (12-methyl-tetradecanoyl, anteiso-C15)  (cytosol)
   Genes: WCC_RS00705

97. anteisoheptadecanoyl-glycerol-3-phosphate O-acyltransferase (G3PATAI17), EC 2.3.1.15
   fa12coa,Anteiso-C17:0 CoA Anteisoheptadecanoyl-CoA + Glycerol 3-phosphate => 1-anteisoheptadecanoyl-sn-glycerol 3-phosphate (14-methyl-hexadecanoyl, anteiso-C17) + CoA  (cytosol)
   Genes: (WCC_RS01745 or WP_001272796.1) or (WCC_RS06680 and WCC_RS16980)

98. anteisoheptadecanoyl-1-acylglycerol-3-phosphate O-acyltransferase (ACOAAGPATAI17), EC 2.3.1.51
   1-anteisoheptadecanoyl-sn-glycerol 3-phosphate (14-methyl-hexadecanoyl, anteiso-C17) + fa12coa,Anteiso-C17:0 CoA Anteisoheptadecanoyl-CoA => CoA + 1,2-dianteisoheptadecanoyl-sn-glycerol 3-phosphate (14-methyl-hexadecanoyl, anteiso-C17)  (cytosol)
   Genes: WP_000965712.1 or WCC_RS06920

99. anteisoheptadecanoyl-phosphatidate cytidylyltransferase (DASYNAI17), EC 2.7.7.41
   CTP + H+ + 1,2-dianteisoheptadecanoyl-sn-glycerol 3-phosphate (14-methyl-hexadecanoyl, anteiso-C17) => CDP-1,2-dianteisoheptadecanoylglycerol (14-methyl-hexadecanoyl, anteiso-C17) + Diphosphate  (cytosol)
   Genes: WCC_RS21280 or WCC_RS15175 or WP_000922441.1

100. anteisoheptadecanoyl-CDPdiacylglycerolsn-glycerol-3-phosphate 3-phosphatidyltransferase (PGSAAI17), EC 2.7.8.5
   CDP-1,2-dianteisoheptadecanoylglycerol (14-methyl-hexadecanoyl, anteiso-C17) + Glycerol 3-phosphate => CMP + H+ + Phosphatidylglycerophosphate (14-methyl-hexadecanoyl, anteiso-C17)  (cytosol)
   Genes: WCC_RS13025 or WCC_RS15180 or WP_001160187.1

101. anteisoheptadecanoyl-Phosphatidylglycerophosphate phosphohydrolase (PGPPAI17), EC 3.1.3.27
   H2O + Phosphatidylglycerophosphate (14-methyl-hexadecanoyl, anteiso-C17) => Phosphatidylglycerol (14-methyl-hexadecanoyl, anteiso-C17) + phosphate  (cytosol)
   Genes: (WCC_RS20155 or WP_001513630.1) or (WP_001256553.1 or WCC_RS15570)

102. anteisoheptadecanoyl-CDPdiacylglycerol-serine O-phosphatidyltransferase (PSSAAI17), EC 2.7.8.8
   CDP-1,2-dianteisoheptadecanoylglycerol (14-methyl-hexadecanoyl, anteiso-C17) + L-serine => CMP + H+ + Phosphatidylserine (14-methyl-hexadecanoyl, anteiso-C17)  (cytosol)
   Genes: WCC_RS09675

103. anteisoheptadecanoyl-phosphatidylserine decarboxylase (PSDAI17), EC 4.1.1.65
   H+ + Phosphatidylserine (14-methyl-hexadecanoyl, anteiso-C17) => CO2 + Phosphatidylethanolamine (14-methyl-hexadecanoyl, anteiso-C17)  (cytosol)
   Genes: WCC_RS00705